Tyrosine metabolism - Escherichia coli O9 HS (commensal)
KEGG pathway ecx00350
Organism: Escherichia coli O9 HS (commensal) (Prokaryotes > Bacteria > Enterobacteria > Escherichia)
Genes are placed on KEGG's reference pathway by orthology. The organism may not use every step.
Class: Metabolism > Amino acid metabolism

[Homoprotocatechuate degradation, homoprotocatechuate => 2-oxohept-3-enedioate (module M00533, complete in this genome)]
1. 3,4-Dihydroxyphenylacetate <=> 2-Hydroxy-5-carboxymethylmuconate semialdehyde. 3,4-Dihydroxyphenylacetate + Oxygen <=> 2-Hydroxy-5-carboxymethylmuconate semialdehyde (R03303, EC 1.13.11.15). Catalysed by 3,4-dihydroxyphenylacetate 2,3-dioxygenase: hpaD (EcHS_A4582).
2. 2-Hydroxy-5-carboxymethylmuconate semialdehyde <=> 5-Carboxymethyl-2-hydroxymuconate. 2-Hydroxy-5-carboxymethylmuconate semialdehyde + NAD+ + H2O <=> 5-Carboxymethyl-2-hydroxymuconate + NADH + H+ (R04418, EC 1.2.1.60). Catalysed by 5-carboxymethyl-2-hydroxymuconic-semialdehyde dehydrogenase: hpaE (EcHS_A4583).
3. 5-Carboxymethyl-2-hydroxymuconate <=> 5-Carboxy-2-oxohept-3-enedioate (R04379, EC 5.3.3.10). Catalysed by 5-carboxymethyl-2-hydroxymuconate isomerase: hpcD (EcHS_A4581).
4. 5-Carboxy-2-oxohept-3-enedioate => 2-Hydroxyhepta-2,4-dienedioate. 5-Carboxy-2-oxohept-3-enedioate <=> 2-Hydroxyhepta-2,4-dienedioate + CO2 (R04380, EC 4.1.1.68). Catalysed by 5-oxopent-3-ene-1,2,5-tricarboxylate decarboxylase / 2-hydroxyhepta-2,4-diene-1,7-dioate isomerase: hpaG (EcHS_A4584).
5. 2-Hydroxyhepta-2,4-dienedioate <=> 2-Oxohept-3-enedioate. 2-Oxohept-3-enedioate <=> 2-Hydroxyhepta-2,4-dienedioate (R04134, EC 5.3.3.-). Catalysed by 5-oxopent-3-ene-1,2,5-tricarboxylate decarboxylase / 2-hydroxyhepta-2,4-diene-1,7-dioate isomerase: hpaG.

[Further reactions]
L-Tyrosine <=> 3-(4-Hydroxyphenyl)pyruvate. L-Tyrosine + 2-Oxoglutarate <=> 3-(4-Hydroxyphenyl)pyruvate + L-Glutamate (R00734, EC 2.6.1.1, 2.6.1.57, 2.6.1.9). Catalysed by aspartate aminotransferase: aspC (EcHS_A1036); histidinol-phosphate aminotransferase: hisC (EcHS_A2160); aromatic-amino-acid transaminase: tyrB (EcHS_A4294).
3,4-Dihydroxyphenylacetaldehyde => 3,4-Dihydroxyphenylacetate. 3,4-Dihydroxyphenylacetaldehyde + NAD+ + H2O <=> 3,4-Dihydroxyphenylacetate + NADH + H+ (R03300, EC 1.2.1.39). Catalysed by phenylacetaldehyde dehydrogenase: feaB (EcHS_A1472).
Tyramine => 4-Hydroxyphenylacetaldehyde. Tyramine + H2O + Oxygen <=> 4-Hydroxyphenylacetaldehyde + Ammonia + Hydrogen peroxide (R02382, EC 1.4.3.21). Catalysed by primary-amine oxidase: tynA (EcHS_A1473).
4-Hydroxyphenylacetaldehyde <=> 4-Hydroxyphenylacetate. 4-Hydroxyphenylacetaldehyde + NAD+ + H2O <=> 4-Hydroxyphenylacetate + NADH + H+ (R02695, EC 1.2.1.39). Catalysed by phenylacetaldehyde dehydrogenase: feaB.
4-Hydroxyphenylacetate => 3,4-Dihydroxyphenylacetate. 4-Hydroxyphenylacetate + Oxygen + NADH + H+ <=> 3,4-Dihydroxyphenylacetate + NAD+ + H2O (R02698, EC 1.14.14.9). Catalysed by 4-hydroxyphenylacetate 3-monooxygenase: hpaB (EcHS_A4576); flavin reductase (NADH): hpaC (EcHS_A4575).
2-Hydroxyhepta-2,4-dienedioate => 2,4-Dihydroxyhept-2-enedioate. 2-Hydroxyhepta-2,4-dienedioate + H2O <=> 2,4-Dihydroxyhept-2-enedioate (R06897, EC 4.2.1.-). Catalysed by 2-oxo-hept-3-ene-1,7-dioate hydratase: hpaH (EcHS_A4580).
2,4-Dihydroxyhept-2-enedioate => Succinate semialdehyde. Succinate semialdehyde + Pyruvate <=> 2,4-Dihydroxyhept-2-enedioate (R01647, EC 4.1.2.52). Catalysed by 4-hydroxy-2-oxoheptanedioate aldolase: hpaI (EcHS_A4579).
Succinate semialdehyde => Succinate. Succinate semialdehyde + NAD+ + H2O <=> Succinate + NADH + H+ (R00713, EC 1.2.1.16). Catalysed by succinate-semialdehyde dehydrogenase / glutarate-semialdehyde dehydrogenase: gabD (EcHS_A2796).
Succinate semialdehyde => Succinate. Succinate semialdehyde + NADP+ + H2O <=> Succinate + NADPH + H+ (R00714, EC 1.2.1.16, 1.2.1.79). Catalysed by succinate-semialdehyde dehydrogenase / glutarate-semialdehyde dehydrogenase: gabD.
2-Oxohept-3-enedioate => 2,4-Dihydroxyhept-2-enedioate. 2-Oxohept-3-enedioate + H2O <=> 2,4-Dihydroxyhept-2-enedioate (R04132, EC 4.2.1.-). Catalysed by 2-oxo-hept-3-ene-1,7-dioate hydratase: hpaH.
Dopamine => 3,4-Dihydroxyphenylacetaldehyde. Dopamine + H2O + Oxygen <=> 3,4-Dihydroxyphenylacetaldehyde + Ammonia + Hydrogen peroxide (R04300, EC 1.4.3.21). Catalysed by primary-amine oxidase: tynA.
3-Hydroxyphenylacetate => 3,4-Dihydroxyphenylacetate. 3-Hydroxyphenylacetate + Oxygen + NADH + H+ <=> 3,4-Dihydroxyphenylacetate + NAD+ + H2O (R03299, EC 1.14.14.9). Catalysed by 4-hydroxyphenylacetate 3-monooxygenase: hpaB; flavin reductase (NADH): hpaC.
(R)-3-(4-Hydroxyphenyl)lactate <=> 3-(4-Hydroxyphenyl)pyruvate. (R)-3-(4-Hydroxyphenyl)lactate + NAD+ <=> 3-(4-Hydroxyphenyl)pyruvate + NADH + H+ (R03337, EC 1.1.1.237). Catalysed by hydroxycarboxylate dehydrogenase B: EcHS_A0856.
(R)-3-(4-Hydroxyphenyl)lactate <=> 3-(4-Hydroxyphenyl)pyruvate. (R)-3-(4-Hydroxyphenyl)lactate + NADP+ <=> 3-(4-Hydroxyphenyl)pyruvate + NADPH + H+ (R03339, EC 1.1.1.237). Catalysed by hydroxycarboxylate dehydrogenase B: EcHS_A0856.
3,4-Dihydroxyphenylethyleneglycol <=> 3,4-Dihydroxymandelaldehyde. 3,4-Dihydroxyphenylethyleneglycol + NAD+ <=> 3,4-Dihydroxymandelaldehyde + NADH + H+ (R04880, EC 1.1.1.1). Catalysed by S-(hydroxymethyl)glutathione dehydrogenase / alcohol dehydrogenase: adhC (EcHS_A0421); acetaldehyde dehydrogenase / alcohol dehydrogenase: adhE (EcHS_A1350); alcohol dehydrogenase, propanol-preferring: EcHS_A1563; alcohol dehydrogenase: adhB (EcHS_A3794).

[Modules complete in this genome]
Homoprotocatechuate degradation, homoprotocatechuate => 2-oxohept-3-enedioate (M00533)
